Generated by homology with MetaCyc database (JunGeng/Microbiota-D3): L-proline biosynthesis III
Organism: Parasutterella excrementihominis YIT 11859
3 reactions and 3 genes.

reaction | equation | compartment | EC | gene rule | PMID
glutamate 5-kinase;gamma-glutamyl kinase | ATP + L-glutamate -> ADP + gamma-L-glutamyl 5-phosphate | system | 2.7.2.11 | proB [WP_008864371.1] | -
glutamate-5-semialdehyde dehydrogenase;gamma-glutamyl phosphate reductase | gamma-L-glutamyl 5-phosphate + NADPH + H+ -> L-glutamate-5-semialdehyde + NADP+ + phosphate | system | 1.2.1.41 | HMPREF9439_RS08120 [WP_008811841.1] | -
pyrroline-5-carboxylate reductase;PCA reductase | (S)-1-pyrroline-5-carboxylate + NADH-P-OR-NOP + 2 H+ -> NAD(P)+ + L-proline | system | 1.5.1.2 | proC [WP_008863744.1] | -

Genes: HMPREF9439_RS08120, proB, proC